A KEGG organism pathway
Organism: Chloroflexus aurantiacus Y-400-fl (Prokaryotes > Bacteria > Chloroflexota > Chloroflexus)
The steps and any description are KEGG's general ones. This genome's genes are matched to them by orthology.

Reaction sequence 1:
1) 3-Phospho-D-glycerate => 3-Phosphonooxypyruvate. 3-Phospho-D-glycerate + NAD+ <=> 3-Phosphonooxypyruvate + NADH + H+ (R01513, EC 1.1.1.95). Catalysed by D-3-phosphoglycerate dehydrogenase / 2-oxoglutarate reductase: Chy400_0300.
2) 3-Phosphonooxypyruvate => O-Phospho-L-serine. O-Phospho-L-serine + 2-Oxoglutarate <=> 3-Phosphonooxypyruvate + L-Glutamate (R04173, EC 2.6.1.52). Catalysed by phosphoserine aminotransferase: Chy400_1084.
3) O-Phospho-L-serine => L-Serine. O-Phospho-L-serine + H2O <=> L-Serine + Orthophosphate (R00582, EC 3.1.3.3). Catalysed by phosphoserine phosphatase: Chy400_0683.

Reaction sequence 2 (genes listed for only part of it):
1) Glycine => L-Serine. 5,10-Methylenetetrahydrofolate + Glycine + H2O <=> Tetrahydrofolate + L-Serine (R00945, EC 2.1.2.1). Catalysed by glycine hydroxymethyltransferase: Chy400_2744.
2) L-Serine => Hydroxypyruvate. Reaction R00588. No gene is listed for this step.
3) Hydroxypyruvate => D-Glycerate. Reaction R01388. No gene is listed for this step.
4) D-Glycerate => 2-Phospho-D-glycerate. D-Glycerate + ATP <=> 2-Phospho-D-glycerate + ADP (R08572, EC 2.7.1.165). Catalysed by glycerate 2-kinase: Chy400_0669.
5) 2-Phospho-D-glycerate <=> Phosphoenolpyruvate. Reaction R00658. No gene is listed for this step.
6) Phosphoenolpyruvate => Oxaloacetate. Orthophosphate + Oxaloacetate <=> H2O + Phosphoenolpyruvate + CO2 (R00345, EC 4.1.1.31). Catalysed by phosphoenolpyruvate carboxylase: Chy400_3413, Chy400_4202.
7) Oxaloacetate => (S)-Malate. (S)-Malate + NAD+ <=> Oxaloacetate + NADH + H+ (R00342, EC 1.1.1.37). Catalysed by malate dehydrogenase: Chy400_0980.
8) (S)-Malate => L-Malyl-CoA. Reaction R01256. No gene is listed for this step.
9) L-Malyl-CoA => Glyoxylate. L-Malyl-CoA <=> Acetyl-CoA + Glyoxylate (R00473, EC 4.1.3.24). Catalysed by malyl-CoA/(S)-citramalyl-CoA lyase: Chy400_0187.
10) Glyoxylate => Glycine. Reaction R00588. No gene is listed for this step.

Reaction sequence 3 (genes listed for only part of it):
1) 5-Amino-6-(1-D-ribitylamino)uracil => 5-Amino-5-(4-hydroxybenzyl)-6-(D-ribitylimino)-5,6-dihydrouracil. Reaction R12161. No gene is listed for this step.
2) 5-Amino-5-(4-hydroxybenzyl)-6-(D-ribitylimino)-5,6-dihydrouracil => 7,8-Didemethyl-8-hydroxy-5-deazariboflavin. Reaction R12162. No gene is listed for this step.
3) New starting compound: (2S)-2-Phospholactate => (2S)-Lactyl-2-diphospho-5'-guanosine. (2S)-2-Phospholactate + GTP <=> (2S)-Lactyl-2-diphospho-5'-guanosine + Diphosphate (R09397, EC 2.7.7.68). Catalysed by 2-phospho-L-lactate/phosphoenolpyruvate guanylyltransferase: Chy400_0217.
4) (2S)-Lactyl-2-diphospho-5'-guanosine + 7,8-Didemethyl-8-hydroxy-5-deazariboflavin => Coenzyme F420-0. 7,8-Didemethyl-8-hydroxy-5-deazariboflavin + (2S)-Lactyl-2-diphospho-5'-guanosine <=> Coenzyme F420-0 + GMP (R09398, EC 2.7.8.28). Catalysed by LPPG:FO 2-phospho-L-lactate transferase: Chy400_0218.
5) Coenzyme F420-0 => Coenzyme F420-1. Coenzyme F420-0 + GTP + L-Glutamate <=> Coenzyme F420-1 + GDP + Orthophosphate (R09399, EC 6.3.2.31). Catalysed by coenzyme F420-0:L-glutamate ligase / coenzyme F420-1:gamma-L-glutamate ligase: Chy400_3900.
6) Coenzyme F420-1 => Coenzyme F420. Coenzyme F420-1 + GTP + L-Glutamate <=> Coenzyme F420 + GDP + Orthophosphate (R09400, EC 6.3.2.34). Catalysed by coenzyme F420-0:L-glutamate ligase / coenzyme F420-1:gamma-L-glutamate ligase: Chy400_3900.

Further reactions:
- Acetate <=> Acetyl-CoA. ATP + Acetate + CoA <=> AMP + Diphosphate + Acetyl-CoA (R00235, EC 6.2.1.1). Catalysed by acetyl-CoA synthetase: Chy400_0003.
- (2R)-3-Sulfolactate => 3-Sulfopyruvate. (2R)-3-Sulfolactate + NAD+ <=> 3-Sulfopyruvate + NADH + H+ (R07136, EC 1.1.1.37). Catalysed by malate dehydrogenase: Chy400_0980.
- D-Fructose 1,6-bisphosphate => D-Fructose 6-phosphate. D-Fructose 1,6-bisphosphate + H2O <=> D-Fructose 6-phosphate + Orthophosphate (R00762, EC 3.1.3.11). Catalysed by fructose-1,6-bisphosphatase II: Chy400_1353, Chy400_3580.
- D-Fructose 6-phosphate => D-Fructose 1,6-bisphosphate. ATP + D-Fructose 6-phosphate <=> ADP + D-Fructose 1,6-bisphosphate (R00756, EC 2.7.1.11). Catalysed by 6-phosphofructokinase 1: Chy400_0944; ATP-dependent phosphofructokinase / diphosphate-dependent phosphofructokinase: Chy400_0274.
- L-Serine => 5,10-Methylenetetrahydromethanopterin. L-Serine + 5,6,7,8-Tetrahydromethanopterin <=> 5,10-Methylenetetrahydromethanopterin + Glycine + H2O (R09099, EC 2.1.2.1). Catalysed by glycine hydroxymethyltransferase: Chy400_2744.
- 2-Phospho-D-glycerate <=> 3-Phospho-D-glycerate (R01518, EC 5.4.2.11, 5.4.2.12). Catalysed by 2,3-bisphosphoglycerate-dependent phosphoglycerate mutase: Chy400_3176; 2,3-bisphosphoglycerate-independent phosphoglycerate mutase: Chy400_1252.
- Phosphoenolpyruvate => Enolpyruvoyl-2-diphospho-5'-guanosine. Phosphoenolpyruvate + GTP <=> Enolpyruvoyl-2-diphospho-5'-guanosine + Diphosphate (R12646, EC 2.7.7.105). Catalysed by 2-phospho-L-lactate/phosphoenolpyruvate guanylyltransferase: Chy400_0217.
- Enolpyruvoyl-2-diphospho-5'-guanosine + 7,8-Didemethyl-8-hydroxy-5-deazariboflavin => Dehydro coenzyme F420-0. Enolpyruvoyl-2-diphospho-5'-guanosine + 7,8-Didemethyl-8-hydroxy-5-deazariboflavin <=> GMP + Dehydro coenzyme F420-0 (R12648, EC 2.7.8.28). Catalysed by LPPG:FO 2-phospho-L-lactate transferase: Chy400_0218.
- (R)-(Homo)2-citrate => cis-(Homo)2-aconitate. (R)-(Homo)2-citrate <=> cis-(Homo)2-aconitate + H2O (R10392, EC 4.2.1.114). Catalysed by methanogen homoaconitase large subunit: Chy400_0354; methanogen homoaconitase small subunit: Chy400_0355.
- cis-(Homo)2-aconitate => (-)-threo-Iso(homo)2-citrate. cis-(Homo)2-aconitate + H2O <=> (-)-threo-Iso(homo)2-citrate (R10393, EC 4.2.1.114). Catalysed by methanogen homoaconitase large subunit: Chy400_0354; methanogen homoaconitase small subunit: Chy400_0355.
- (R)-(Homo)3-citrate => cis-(Homo)3-aconitate. (R)-(Homo)3-citrate <=> cis-(Homo)3-aconitate + H2O (R10395, EC 4.2.1.114). Catalysed by methanogen homoaconitase large subunit: Chy400_0354; methanogen homoaconitase small subunit: Chy400_0355.
- cis-(Homo)3-aconitate => (-)-threo-Iso(homo)3-citrate. cis-(Homo)3-aconitate + H2O <=> (-)-threo-Iso(homo)3-citrate (R10396, EC 4.2.1.114). Catalysed by methanogen homoaconitase large subunit: Chy400_0354; methanogen homoaconitase small subunit: Chy400_0355.

The pathway described above: Methane metabolism - Chloroflexus aurantiacus Y-400-fl
KEGG pathway chl00680
Class: Metabolism > Energy metabolism

Modules complete in this genome:
- Serine biosynthesis, glycerate-3P => serine (M00020)
